AGORA2 Staphylococcus xylosus NJ: Methionine and cysteine metabolism
Organism: Staphylococcus xylosus NJ
28 reactions and 34 genes.

reaction | equation | compartment | EC | gene rule | PMID
homoserine O-trans-acetylase | Acetyl-CoA + L-homoserine <=> O-Acetyl-L-homoserine + CoA | cytosol | 2.3.1.31 | 1262650.3.1711.peg | -
O-acetylhomoserine (thiol)-lyase | O-Acetyl-L-homoserine + Hydrogen sulfide => Acetate + H+ + L-homocysteine | cytosol | 2.5.1.49 | 1262650.3.1856.peg | -
O-Acetyl-L-homoserine acetate-lyase | O-Acetyl-L-homoserine + Reduced thioredoxin + thiosulfate(2-) <=> Acetate + H+ + L-homocysteine + Sulfite + Oxidized thioredoxin | cytosol | 2.5.1.49 | 1262650.3.peg.1856 | -
cysteine synthase (Thiosulfate) | O-Acetyl-L-serine + Reduced thioredoxin + thiosulfate(2-) <=> Acetate + L-cysteine + H+ + Sulfite + Oxidized thioredoxin | cytosol | 2.5.1.47 | 1262650.3.peg.33 | -
Cysteine Desulfhydrase | L-cysteine + H2O => Hydrogen sulfide + Ammonium + Pyruvate | cytosol | 4.4.1.1 | ((g.31520.CDS.1547)) or ((g.31520.CDS.1967)) | -
cysteine synthase | O-Acetyl-L-serine + Hydrogen sulfide => Acetate + L-cysteine + H+ | cytosol | 2.5.1.47 | 1262650.3.1855_8.peg or 1262650.3.33_5.peg | -
O-Acetyl-L-homoserine succinate-lyase (adding cysteine) | O-Acetyl-L-homoserine + L-cysteine => Acetate + L-cystathionine + H+ | cytosol | 2.5.1.48 | 1262650.3.1634.peg | -
Cystathionine G-Lyase | L-cystathionine + H2O => 2-Oxobutanoate + L-cysteine + Ammonium | cytosol | 4.4.1.1 | g.31520.CDS.1547 | -
O-succinylhomoserine lyase reversible | L-cysteine + O-Succinyl-L-homoserine <=> L-cystathionine + H+ + Succinate | cytosol | 4.2.99.9 | 1262650.3.peg.1634 | -
cystathionine b-lyase | L-cystathionine + H2O => L-homocysteine + Ammonium + Pyruvate | cytosol | 4.4.1.8 | 1262650.3.1635_18.peg | -
Adenosylhomocysteinase | S-Adenosyl-L-homocysteine + H2O <=> Adenosine + L-homocysteine | cytosol | 3.3.1.1 | g.31520.CDS.1791 | -
Cystathionine Beta-Synthase | L-homocysteine + L-serine => L-cystathionine + H2O | cytosol | 4.2.1.22 | 1262650.3.1855_8.peg or 1262650.3.33_5.peg | -
homocysteine S-methyltransferase | S-Adenosyl-L-methionine + L-homocysteine => S-Adenosyl-L-homocysteine + H+ + L-methionine | cytosol | 2.1.1.10 | 1262650.3.991.peg | -
Methyltransferase | 5 Methyltetrahydropteroyltri L glutamate + S-Adenosyl-L-homocysteine + H+ <=> S-Adenosyl-L-methionine + Tetrahydropteroyltri L glutamate | cytosol | 2.1.1.- | g.31520.CDS.1813 | -
S-adenosylhomocysteine nucleosidase reversible | S-Adenosyl-L-homocysteine + H2O <=> Adenine + S-Ribosyl-L-homocysteine | cytosol | 3.2.2.9 | (g.31520.CDS.2246) and (g.31520.CDS.2246) | -
S-ribosylhomocysteine cleavage enzyme | S-Ribosyl-L-homocysteine => 4,5-dihydroxy-2,3-pentanedione + L-homocysteine | cytosol | 4.4.1.21 | g.31520.CDS.101 | -
Homocysteine Methyltransferase | L-homocysteine + S-Methyl-L-methionine => H+ + 2 L-methionine | cytosol | 2.1.1.10 | g.31520.CDS.212 | -
Methionine Adenosyltransferase | ATP + H2O + L-methionine => S-Adenosyl-L-methionine + phosphate + Diphosphate | cytosol | 2.5.1.6 | g.31520.CDS.433 | -
L-methionine-S-oxide reductase, reversible | L-Methionine Sulfoxide + Reduced thioredoxin <=> H2O + L-methionine + Oxidized thioredoxin | cytosol | 1.8.4.13, 1.8.4.14 | g.31520.CDS.2380 or g.31520.CDS.2614 or g.31520.CDS.2594 | -
Methionine Synthase | 5-Methyltetrahydrofolate + L-homocysteine => H+ + L-methionine + 5,6,7,8-Tetrahydrofolate | cytosol | 2.1.1.13 | - | -
5 methyltetrahydropteroyltriglutamate homocysteine S methyltransferase | 5 Methyltetrahydropteroyltri L glutamate + L-homocysteine => L-methionine + Tetrahydropteroyltri L glutamate | cytosol | 2.1.1.14 | 1262650.3.1637_18.peg | -
O-succinylhomoserine lyase (H2S), irreversible | Hydrogen sulfide + O-Succinyl-L-homoserine => H+ + L-homocysteine + Succinate | cytosol | 4.2.99.9 | 1262650.3.peg.1634 | -
3-Mercaptolactate:NAD+ Oxidoreductase | 3-Mercaptolactate + NAD+ <=> H+ + 3-mercaptopyruvate + NADH | cytosol | 1.1.1.27 | g.31520.CDS.1988 or g.31520.CDS.233 | -
3-Mercaptopyruvate Sulfurtransferase | hydrogen cyanide + 3-mercaptopyruvate => H+ + Pyruvate + thiocyanate | cytosol | 2.8.1.2 | g.31520.CDS.1493 or g.31520.CDS.1334 | -
RE3009C | Phosphoadenosine phosphosulfate + Reduced thioredoxin => 2 H+ + adenosine 3,5-bismonophosphate(4-) + Sulfite + Oxidized thioredoxin | cytosol | - | (g.31520.CDS.1186) and (g.31520.CDS.1186) | -
Serine acetyltransferase (EC 2.3.1.30) | Acetyl-CoA + L-serine => O-Acetyl-L-serine + CoA | cytosol | 2.3.1.30 | 1262650.3.1071_1.peg or 1262650.3.2464_3.peg | -
O-succinylhomoserine lyase (elimination) | H2O + O-Succinyl-L-homoserine => 2-Oxobutanoate + H+ + Ammonium + Succinate | cytosol | - | g.31520.CDS.1688 | -
L-Serine Ammonia-Lyase Ec:4.3.1.17 | L-serine => Ammonium + Pyruvate | cytosol | 4.3.1.17 | (g.31520.CDS.2395 or g.31520.CDS.1761) and (g.31520.CDS.2630 or g.31520.CDS.1358) | -